# Phosphatidylcholine Biosynthesis PC(18:1(11Z)/22:1(13Z)) (SMP0063859, PW064867)

Organism: Arabidopsis thaliana
Category: Metabolite Pathway / Metabolic

## Summary
Phosphatidylcholines (PC) are a class of phospholipids that incorporate a phosphocholine headgroup into a diacylglycerol backbone. They are the most abundant phospholipid in eukaryotic cell membranes and has both structural and signalling roles. In eukaryotes, there exist two phosphatidylcholine biosynthesis pathways: the Kennedy pathway and the methylation pathway. The Kennedy pathway begins with the direct phosphorylation of free choline into phosphocholine followed by conversion into CDP-choline and subsequently phosphatidylcholine. It is the major synthesis route in animals. The methylation pathway involves the 3 successive methylations of phosphoethanolamine to form phosphocholine which is then funnelled into the Kennedy pathway to make phosphatidylcholine. In plants, phosphatidylcholine biosynthesis is implemented using a mix between the two pathways. An alternative of the methylation pathway uses phosphatidylethanolamine as a starting compound, but no enzyme has been found in Arabidopsis to catalyze the first methylation to form phosphatidyl-N-methylethanolamine. Many enzymes involved in this pathway are localized to the cell membrane but are not drawn as such for clarity. Instead, they are indicated with a dark green colour and appear to be free floating in the cytosol. The first reaction of the Kennedy pathway involves the membrane-localized enzyme choline/ethanolamine kinase catalyzing the conversion of choline into phosphocholine. Second, choline-phosphate cytidylyltransferase catalyzes the conversion of phosphocholine to CDP-choline. Last, choline/ethanolaminephosphotransferase, localized to the cell membrane, catalyzes phosphatidylcholine biosynthesis from CDP-choline. It requires either magnesium or manganese ions as cofactors. Note that phosphatidylcholine can be converted to either phosphocholine by a non-specific phospholipase or converted to choline by phospholipase D. Phosphocholine can also be converted to choline via phosphoethanolamine/phosphocholine phosphatase. The methylation pathway begins with serine decarboxylase catalyzing the biosynthesis of ethanolamine from serine. It requires pyridoxal 5'-phosphate as a cofactor. Next, choline/ethanolamine kinase, localized to the cell membrane, catalyzes the conversion of ethanolamine to phosphoethanolamine. Phosphoethanolamine N-methyltransferase (PEAMT), located in the cytosol, then catalyzes three sequential N-methylation steps to convert phosphoethanolamine to phosphocholine. PEAMT uses S-adenosyl-L-methionine as a methyl donor. Phosphocholine then enters the Kennedy pathway. Alternatively, in a subpathway parallel to the Kennedy pathway, phosphoethanolamine can be converted into phosphatidylethanolamine. Phosphatidylethanolamine is also synthesized from phosphatidylserine in the endoplasmic reticulum by phosphatidylserine decarboxylase. Note that phosphatidylethanolamine can be converted to either phosphoethanolamine by a non-specific phospholipase or converted to ethanolamine by phospholipase D. The two methylated intermediates N-methylethanolamine phosphate and N-dimethylethanolamine phosphate can also undergo reactions parallel to the Kennedy pathway to form the methylated intermediates of phosphatidylethanolamine (otherwise catalyzed by phosphatidyl-N-methylethanolamine N-methyltransferase, localized to the endoplasmic reticulum membrane, to form phosphatidylcholine).

## Steps
1. PS(18:1(11Z)/22:1(13Z)) => PE(18:1(11Z)/22:1(13Z)) + Carbon dioxide; enzyme: phosphatidylserine decarboxylase proenzyme 3 (PSD3)
2. Transport: PE(18:1(11Z)/22:1(13Z)) [Endoplasmic Reticulum] => PE(18:1(11Z)/22:1(13Z)) [Cytoplasm]
3. Water + PE(18:1(11Z)/22:1(13Z)) => DG(18:1(11Z)/22:1(13Z)/0:0) + O-Phosphoethanolamine; enzyme: non-specific phospholipase C4 (NPC4)
4. O-Phosphoethanolamine + S-Adenosylmethionine => S-Adenosylhomocysteine + Hydrogen Ion + N-methylethanolamine phosphate; enzyme: phosphoethanolamine N-methyltransferase 1 (XPL1); EC 2.1.1.103
5. N-methylethanolamine phosphate + S-Adenosylmethionine => S-Adenosylhomocysteine + Hydrogen Ion + N-dimethylethanolamine phosphate; enzyme: phosphoethanolamine N-methyltransferase 1 (XPL1); EC 2.1.1.103
6. N-dimethylethanolamine phosphate + S-Adenosylmethionine => S-Adenosylhomocysteine + Hydrogen Ion + Phosphorylcholine; enzyme: phosphoethanolamine N-methyltransferase 1 (XPL1)
7. Water + Phosphorylcholine => Choline + Pyrophosphate; enzyme: phosphoethanolamine/phosphocholine phosphatase (PEPC1); EC 3.1.3.75
8. Choline + Adenosine triphosphate => Adenosine diphosphate + Phosphorylcholine; enzyme: choline/ethanolamine kinase (CK1)
9. Cytidine triphosphate + Phosphorylcholine => CDP-Choline + Pyrophosphate; enzyme: choline-phosphate cytidylyltransferase 1 (CCT1); EC 2.7.7.15
10. DG(18:1(11Z)/22:1(13Z)/0:0) + CDP-Choline => Cytidine monophosphate + Hydrogen Ion + PC(18:1(11Z)/22:1(13Z)); enzyme: choline/ethanolaminephosphotransferase 1 (AAPT1); EC 2.7.8.2
11. Transport: PC(18:1(11Z)/22:1(13Z)) [Endoplasmic Reticulum] => PC(18:1(11Z)/22:1(13Z)) [Cytoplasm]
12. Water + PC(18:1(11Z)/22:1(13Z)) => DG(18:1(11Z)/22:1(13Z)/0:0) + Phosphorylcholine; enzyme: non-specific phospholipase C4 (NPC4)
13. Water + PC(18:1(11Z)/22:1(13Z)) => PA(18:1(11Z)/22:1(13Z)) + Hydrogen Ion + Choline; enzyme: phospholipase D alpha (PLDALPHA1)
14. Cytidine triphosphate + Hydrogen Ion + N-dimethylethanolamine phosphate => CDP-N-dimethylethanolamine + Pyrophosphate; enzyme: choline-phosphate cytidylyltransferase 1 (CCT1); EC 2.7.7.-
15. CDP-N-dimethylethanolamine + DG(18:1(11Z)/22:1(13Z)/0:0) => Cytidine monophosphate + Hydrogen Ion + PE-NMe2(18:1(11Z)/22:1(13Z)); enzyme: choline/ethanolaminephosphotransferase 1 (AAPT1); EC 2.7.8.-
16. Transport: PE-NMe2(18:1(11Z)/22:1(13Z)) [Cytoplasm] => PE-NMe2(18:1(11Z)/22:1(13Z)) [Endoplasmic Reticulum]
17. PE-NMe2(18:1(11Z)/22:1(13Z)) + S-Adenosylmethionine => S-Adenosylhomocysteine + PC(18:1(11Z)/22:1(13Z)); enzyme: phosphatidyl-N-methylethanolamine N-methyltransferase (PLMT)
18. Cytidine triphosphate + Hydrogen Ion + N-methylethanolamine phosphate => CDP-N-methylethanolamine + Pyrophosphate; enzyme: choline-phosphate cytidylyltransferase 1 (CCT1); EC 2.7.7.57
19. CDP-N-methylethanolamine + DG(18:1(11Z)/22:1(13Z)/0:0) => Cytidine monophosphate + Hydrogen Ion + PE-NMe(18:1(11Z)/22:1(13Z)); enzyme: choline/ethanolaminephosphotransferase 1 (AAPT1); EC 2.7.8.-
20. Transport: PE-NMe(18:1(11Z)/22:1(13Z)) [Cytoplasm] => PE-NMe(18:1(11Z)/22:1(13Z)) [Endoplasmic Reticulum]
21. S-Adenosylmethionine + PE-NMe(18:1(11Z)/22:1(13Z)) => S-Adenosylhomocysteine + PE-NMe2(18:1(11Z)/22:1(13Z)); enzyme: phosphatidyl-N-methylethanolamine N-methyltransferase (PLMT)
22. Cytidine triphosphate + O-Phosphoethanolamine => CDP-Ethanolamine + Pyrophosphate; enzyme: ethanolamine-phosphate cytidylyltransferase (PECT1); EC 2.7.7.14
23. CDP-Ethanolamine + DG(18:1(11Z)/22:1(13Z)/0:0) => Cytidine monophosphate + PE(18:1(11Z)/22:1(13Z)); enzyme: choline/ethanolaminephosphotransferase 1 (AAPT1)
24. Water + PE(18:1(11Z)/22:1(13Z)) => Ethanolamine + PA(18:1(11Z)/22:1(13Z)); enzyme: phospholipase D alpha (PLDALPHA1)
25. Ethanolamine + Adenosine triphosphate => Adenosine diphosphate + Hydrogen Ion + O-Phosphoethanolamine; enzyme: choline/ethanolamine kinase (CK1); EC 2.7.1.82
26. Hydrogen Ion + L-Serine => Ethanolamine + Carbon dioxide; enzyme: serine decarboxylase (EMB1075); EC 4.1.1.-

## Proteins
choline-phosphate cytidylyltransferase 1 (CCT1, Q9ZV56); choline/ethanolamine kinase (CK1, Q9M9H6); serine decarboxylase (EMB1075, Q9MA74); phosphoethanolamine/phosphocholine phosphatase (PEPC1, Q9FZ62); phosphoethanolamine N-methyltransferase 1 (XPL1, Q9FR44); phospholipase D alpha (PLDALPHA1, Q38882); phosphatidyl-N-methylethanolamine N-methyltransferase (PLMT, Q9SAH5); phosphatidylserine decarboxylase proenzyme 3 (PSD3, A4GNA8); non-specific phospholipase C4 (NPC4, Q9SRQ7); choline/ethanolaminephosphotransferase 1 (AAPT1, O82567); ethanolamine-phosphate cytidylyltransferase (PECT1, Q9ZVI9)

## Metabolites
Adenosine diphosphate; Adenosine triphosphate; CDP-Choline; CDP-Ethanolamine; CDP-N-dimethylethanolamine; CDP-N-methylethanolamine; Carbon dioxide; Choline; Cytidine monophosphate; Cytidine triphosphate; DG(18:1(11Z)/22:1(13Z)/0:0); Ethanolamine; Hydrogen Ion; L-Serine; N-dimethylethanolamine phosphate; N-methylethanolamine phosphate; O-Phosphoethanolamine; PA(18:1(11Z)/22:1(13Z)); PC(18:1(11Z)/22:1(13Z)); PE(18:1(11Z)/22:1(13Z)); PE-NMe(18:1(11Z)/22:1(13Z)); PE-NMe2(18:1(11Z)/22:1(13Z)); PS(18:1(11Z)/22:1(13Z)); Phosphorylcholine; Pyrophosphate; S-Adenosylhomocysteine; S-Adenosylmethionine; Water

## References
PMID 25966764, PMID 22024570, PMID 22791820, PMID 17189343, PMID 22303259, PMID 15147879, PMID 11461929, PMID 23995083